AGORA2 Staphylococcus aureus subsp aureus CGS03: CoA synthesis
Organism: Staphylococcus aureus subsp aureus CGS03
11 reactions and 10 genes.

- apoprotein + Coenzyme A -> acyl carrier protein + proton + adenosine 3,5-bismonophosphate(4-) in the cytosol. acyl-carrier protein synthase (EC 2.7.8.7), encoded by CGSSA03_RS29055.
- 3-methyl-2-oxobutanoate + Water + 5,10-Methylenetetrahydrofolate -> 2-Dehydropantoate + 5,6,7,8-Tetrahydrofolate in the cytosol. 3-methyl-2-oxobutanoate hydroxymethyltransferase (EC 2.1.2.11), encoded by 543540.3.281.peg.
- 2-Dehydropantoate + proton + Nicotinamide adenine dinucleotide phosphate - reduced -> Nicotinamide adenine dinucleotide phosphate + (R)-Pantoate in the cytosol. 2-dehydropantoate 2-reductase (EC 1.1.1.169), encoded by 543540.3.280.peg or 543540.3.435.peg.
- beta-alanine + ATP + (R)-Pantoate -> AMP + proton + (R)-Pantothenate + Diphosphate in the cytosol. pantothenate synthase (EC 6.3.2.1), encoded by 543540.3.282.peg.
- ATP + (R)-Pantothenate -> D-4-Phosphopantothenate + ADP + proton in the cytosol. Pantothenate Kinase (EC 2.7.1.33), encoded by 543540.3.2234_8.peg.
- D-4-Phosphopantothenate + ATP + L-cysteine -> N-((R)-4-Phosphopantothenoyl)-L-cysteine + AMP + proton + Diphosphate in the cytosol. Phosphopantothenate-Cysteine Ligase (EC 6.3.2.-, 6.3.2.5), encoded by CGSSA03_RS16145.
- N-((R)-4-Phosphopantothenoyl)-L-cysteine + proton -> Carbon dioxide + Pantetheine 4-phosphate in the cytosol. Phosphopantothenoylcysteine Decarboxylase (EC 4.1.1.36), encoded by 543540.3.51.peg.
- ATP + proton + Pantetheine 4-phosphate -> Dephospho-CoA + Diphosphate in the cytosol. Phosphopantetheine Adenylyltransferase (Ec 2.7.7.3), encoded by 543540.3.662_15.peg.
- ATP + Dephospho-CoA -> ADP + Coenzyme A + proton in the cytosol. Dephospho Coenzyme A Kinase (EC 2.7.1.24), encoded by 543540.3.625_12.peg.
- ATP + pantetheine <-> ADP + proton + Pantetheine 4-phosphate in the cytosol. ATP:Pantothenate 4-Phosphotransferase (EC 2.7.1.33), encoded by 543540.3.2234_8.peg.
- D-4-Phosphopantothenate + CTP + L-cysteine -> N-((R)-4-Phosphopantothenoyl)-L-cysteine + CMP + proton + Diphosphate in the cytosol. (R)-4-Phosphopantothenate:L-Cysteine Ligase Ec:6.3.2.5, encoded by 543540.3.51.peg.